One subsystem of KBase model GCF_000270285.1, a genome-scale metabolic model of Eggerthella sp. YY7918: 7 reactions and 7 genes.
The model file names no subsystems; reactions are grouped by the subsystem or pathway that their identifiers have in BiGG, VMH, KEGG or MetaCyc, so a group may be only a fragment of its pathway.

- Phosphate + Oxaloacetate + H+ <-> H2O + CO2 + Phosphoenolpyruvate in the cytosol. phosphate:oxaloacetate carboxy-lyase (adding phosphate;phosphoenolpyruvate-forming) (EC 4.1.1.31), encoded by EGYY_RS11880. KEGG R00345.
- ATP + Phosphate + Pyruvate <-> PPi + AMP + Phosphoenolpyruvate + 2 H+ in the cytosol. ATP:pyruvate,phosphate phosphotransferase (EC 2.7.9.1), encoded by EGYY_RS07735. KEGG R00206.
- H2O + NAD + L-Lactaldehyde <-> NADH + 2 H+ + L-Lactate in the cytosol. (S)-lactaldehyde:NAD+ oxidoreductase (EC 1.2.1.-, 1.2.1.21, 1.2.1.22), encoded by EGYY_RS08290. KEGG R01446.
- 2 Cytochrome c3+ + L-Lactate <-> Pyruvate + 2 H+ + 2 Cytochrome c2+ in the cytosol. (S)-Lactate:ferricytochrome-c 2-oxidoreductase (EC 1.1.2.3), encoded by EGYY_RS02330. KEGG R00196.
- NADP + L-Malate -> NADPH + CO2 + Pyruvate in the cytosol. (S)-Malate:NADP+ oxidoreductase(oxaloacetate-decarboxylating) (EC 1.1.1.40), encoded by EGYY_RS04865. KEGG R00216.
- H2O + (R)-S-Lactoylglutathione -> GSH + H+ + D-Lactate in the cytosol. (R)-S-Lactoylglutathione hydrolase (EC 3.1.2.6), encoded by EGYY_RS11435. KEGG R01736.
- (R)-S-Lactoylglutathione <-> GSH + 2-Oxopropanal in the cytosol. (R)-S-Lactoylglutathione methylglyoxal-lyase (isomerizing) (EC 4.4.1.5), encoded by EGYY_RS09910. KEGG R02530.

Subsystem: Pyruvate metabolism